Valine, leucine and isoleucine biosynthesis in an organism or community that the file does not name
Subsystem of KG1 (YunliEricHsieh/IMIC), a genome-scale metabolic model of an organism or community that the file does not name. It holds 9 reactions and 8 genes.
The model file names no subsystems; reactions are grouped by the subsystem or pathway that their identifiers have in BiGG, VMH, KEGG or MetaCyc, so a group may be only a fragment of its pathway.

- H2O + Acetyl-CoA + 3-Methyl-2-oxobutanoate => CoA + H+ + 2-Isopropylmalate in the cytosol. acetyl-CoA:3-methyl-2-oxobutanoate C-acetyltransferase (thioester-hydrolysing, carboxymethyl-forming) (EC 4.1.3.12, 2.3.3.13), encoded by gene-HLX43_14305. Rhea 21525, 21527; KEGG R01213; MetaNetX MNXR132738, MNXR100879.
- 2-Isopropylmalate <=> H2O + 2-Isopropylmaleate in the cytosol. 2-Isopropylmalate hydro-lyase (EC 4.2.1.33), encoded by gene-HLX43_16160 or gene-HLX43_16160. Rhea 16296; KEGG R03968; MetaNetX MNXR100826, MNXR132709.
- 3-Isopropylmalate <=> H2O + 2-Isopropylmaleate in the cytosol. 3-Isopropylmalate hydro-lyase (EC 4.2.1.33), encoded by gene-HLX43_16160 or gene-HLX43_16160. Rhea 10678; KEGG R04001; MetaNetX MNXR141683, MNXR100827.
- NAD + 3-Isopropylmalate <=> NADH + H+ + 2-isopropyl-3-oxosuccinate in the cytosol. 3-Isopropylmalate:NAD+ oxidoreductase (EC 1.1.1.85), encoded by gene-HLX43_14300. Rhea 10895; KEGG R04426; MetaNetX MNXR142034, MNXR100878.
- H+ + 2-isopropyl-3-oxosuccinate => CO2 + 4MOP in the cytosol. 2-Oxo-4-methyl-3-carboxypentanoate decarboxylation, no gene assigned. Rhea 25079, 25081; KEGG R01652; MetaNetX MNXR102180.
- H2O + NAD + L-Isoleucine <=> NADH + NH3 + H+ + 3MOP in the cytosol. L-Isoleucine:NAD+ oxidoreductase(deaminating) (EC 1.4.1.9), encoded by gene-HLX43_02425. Rhea 32962; KEGG R02196; MetaNetX MNXR107368.
- 2,3-Dihydroxy-3-methylvalerate => H2O + 3MOP in the cytosol. (R)-2,3-Dihydroxy-3-methylpentanoate hydro-lyase (EC 4.2.1.9), encoded by gene-HLX43_06980. Rhea 27695, 27697; KEGG R05070; MetaNetX MNXR134508, MNXR97359.
- NADH + CO2 + 2-Oxobutyrate <=> NAD + D-erythro-3-Methylmalate in the cytosol. (2R,3S)-3-methylmalate:NAD+ oxidoreductase (EC 1.1.1.85), encoded by gene-HLX43_14300. Rhea 32718; KEGG R00994; MetaNetX MNXR106779.
- Pyruvate + H+ + 2-Oxobutyrate => CO2 + 2-Aceto-2-hydroxybutanoate in the cytosol. pyruvate:2-oxobutanoate acetaldehydetransferase (decarboxylating) (EC 2.2.1.6), encoded by gene-HLX43_06985 or gene-HLX43_06135 or gene-HLX43_06990. Rhea 27655, 27657; KEGG R08648; MetaNetX MNXR135723, MNXR95260.